Biotin metabolism in Fusobacterium polymorphum
Subsystem of 76857.9 (emmamglass/PATHGENN), a genome-scale metabolic model of Fusobacterium polymorphum. It holds 7 reactions and 8 genes.
The model file names no subsystems; reactions are grouped by the subsystem or pathway that their identifiers have in BiGG, VMH, KEGG or MetaCyc, so a group may be only a fragment of its pathway.
Gene identifiers with a prefix, such as fnc:HMPREF0946_00323, appear to be sequence matches in KEGG and can belong to other species.

1. Pimelyl-[Acyl-Carrier Protein] Methyl Ester Hydrolase, EC 3.1.1.85
   O-[S-(6-methoxycarbonylhexanoyl)pantetheine-4'-phosphoryl]-L-serine(1-) residue + H2O <-> 7-Hydroxy-7-oxoheptanoyl-[acyl-carrier protein] + Methanol  (cytosol)
   Genes: fnc:HMPREF0946_00323

2. Biotin:CoA ligase (AMP-forming), EC 6.2.1.11, 6.3.4.10, 6.3.4.11
   BIOT + ATP -> Biotinyl-5-AMP + PPi  (cytosol)
   Genes: fhw:RN87_03530 or dga:DEGR_01000

3. Biotinyl-5'-AMP:apo-[carboxylase] ligase (AMP-forming), EC 6.3.4.10, 6.3.4.11, 6.3.4.15
   Apo-[carboxylase] + Biotinyl-5-AMP <-> AMP + 2 H+ + Holo-[carboxylase]  (cytosol)
   Genes: fhw:RN87_03530 or dga:DEGR_01000

4. 6-Carboxyhexanoyl-Coa:L-Alanine C-Carboxyhexanoyltransferase (Decarboxylating), EC 2.3.1.47
   Pimeloyl-CoA + L-Alanine + H+ <-> 8-Amino-7-oxononanoate + CoA + CO2  (cytosol)
   Genes: fnt:HMPREF0405_00916

5. 7,8-diaminonanoate transaminase, EC 2.6.1.62
   8-Amino-7-oxononanoate + S-Adenosyl-L-methionine <-> S-Adenosyl-4-methylthio-2-oxobutanoate + 7-8-Diaminononanoate  (cytosol)
   Genes: fhw:RN87_07895

6. 7,8-Diaminononanoate:carbon-dioxide cyclo-ligase, EC 6.3.3.3
   7-8-Diaminononanoate + ATP + CO2 -> Dethiobiotin + ADP + Phosphate + 3 H+  (cytosol)
   Genes: fhw:RN87_07890

7. S-Adenosyl-L-Methionine:Malonyl-Coa O-Methyltransferase, EC 2.1.1.197
   S-Adenosyl-L-methionine + Malonyl-CoA <-> Malonyl-CoA methyl ester + S-Adenosyl-homocysteine  (cytosol)
   Genes: fnu:FN0851 or cbn:CbC4_0593

Genes: fnc:HMPREF0946_00323, fhw:RN87_07890, fhw:RN87_03530, dga:DEGR_01000, fhw:RN87_07895, fnt:HMPREF0405_00916, fnu:FN0851, cbn:CbC4_0593